KBase model GCF_000017545.1, a genome-scale metabolic model of Fervidobacterium nodosum Rt17-B1: subsystems with one or two reactions
The model file names no subsystems; reactions are grouped by the subsystem or pathway that their identifiers have in BiGG, VMH, KEGG or MetaCyc, so a group may be only a fragment of its pathway.

Methane metabolism
1. ATP:D-fructose-6-phosphate 1-phosphotransferase (rxn00545_c0), EC 2.7.1.11
   ATP + D-fructose-6-phosphate <=> ADP + H+ + D-fructose-1,6-bisphosphate  (cytosol)
   Genes: FNOD_RS07025 and FNOD_RS08630 and FNOD_RS08075
2. D-fructose-1,6-bisphosphate D-glyceraldehyde-3-phosphate-lyase (glycerone-phosphate-forming) (rxn00786_c0), EC 4.1.2.13
   D-fructose-1,6-bisphosphate <=> Glycerone-phosphate + Glyceraldehyde3-phosphate  (cytosol)
   Genes: FNOD_RS03945

Alternate Carbon Metabolism
1. Lactose galactohydrolase (rxn00816_c0), EC 3.2.1.108, 3.2.1.23
   H2O + LACT <=> D-Glucose + Galactose  (cytosol)
   Genes: FNOD_RS08120

Cysteine Metabolism
1. O3-acetyl-L-serine:thiosulfate 2-amino-2-carboxyethyltransferase (reducing, L-cysteine-forming) (rxn05733_c0), EC 2.5.1.47, 2.5.1.49
   H2S2O3 + O-Acetyl-L-serine + trdrd => Acetate + H+ + Sulfite + L-Cysteine + trdox  (cytosol)
   Genes: FNOD_RS02400

Phenylalanine, tyrosine and tryptophan biosynthesis
1. ATP:shikimate 3-phosphotransferase (rxn01739_c0), EC 2.7.1.71
   ATP + Shikimate <=> ADP + H+ + 3-phosphoshikimate  (cytosol)
   Genes: FNOD_RS00055

Taurine and hypotaurine metabolism
1. ATP:acetate phosphotransferase (rxn00225_c0), EC 2.7.2.1, 2.7.2.15
   ATP + Acetate <=> ADP + Acetylphosphate  (cytosol)
   Genes: FNOD_RS03940

Transport, Vacuolar
1. H2Ot5 (rxn05319_c0)
   H2O [cytosol] => H2O [extracellular space]

Purine and Pyrimidine Biosynthesis
1. dihydroorotic acid (menaquinone-8) (rxn08336_c0), EC 1.3.3.1
   S-Dihydroorotate + Menaquinone 8 => Orotate + Menaquinol 8  (cytosol)
   Genes: FNOD_RS02380 and FNOD_RS02385

poly(ribitol phosphate) wall teichoic acid biosynthesis I (B. subtilis)
1. UDP-N-acetyl-D-mannosamine:N-acetyl-beta-D-glucosaminyldiphosphoundecaprenol beta-1,4-N-acetylmannosaminyltransferase (rxn03852_c0), EC 2.4.1.187
   UDP-N-acetyl-D-mannosamine + Undecaprenyl diphospho N-acetyl-glucosamine <=> UDP + N-Acetyl-beta-D-mannosaminyl-1,4-N-acetyl-D- glucosaminyldiphosphoundecaprenol  (cytosol)
   Genes: FNOD_RS09220

Oxidative Phosphorylation
1. lactate oxidation (rxn08792_c0), EC 1.1.2.3
   L-Lactate + Ubiquinone-8 => Pyruvate + Ubiquinol-8  (cytosol)
   Genes: FNOD_RS06155
2. L-Lactate dehydrogenase (menaquinone) (rxn08793_c0), EC 1.1.2.3
   L-Lactate + Menaquinone 8 => Pyruvate + Menaquinol 8  (cytosol)
   Genes: FNOD_RS06155

Teichoic acid biosynthesis
1. trans-hexaprenyltranstransferase (rxn03891_c0), EC 2.5.1.-, 2.5.1.30
   Isopentenyldiphosphate + all-trans-Hexaprenyl diphosphate => PPi + H+ + all-trans-Heptaprenyl diphosphate  (cytosol)
   Genes: FNOD_RS07965

superpathway of phospholipid biosynthesis I (bacteria)
1. acyl-CoA:sn-glycerol-3-phosphate 1-O-acyltransferase (rxn10204_c0), EC 2.3.1.15
   Glycerol-3-phosphate + strcoa => CoA + 1-octadecanoyl-sn-glycerol 3-phosphate  (cytosol)
   Genes: FNOD_RS04340 and FNOD_RS04820 and FNOD_RS02825

Carbon fixation in photosynthetic organisms
1. Sedoheptulose 1,7-bisphosphate D-glyceraldehyde-3-phosphate-lyase (rxn01334_c0), EC 4.1.2.-, 4.1.2.13
   Sedoheptulose 1,7-bisphosphate <=> Glycerone-phosphate + D-Erythrose4-phosphate  (cytosol)
   Genes: FNOD_RS03945
2. D-Fructose 6-phosphate:D-glyceraldehyde-3-phosphate glycolaldehyde transferase (rxn00785_c0), EC 2.2.1.1
   D-fructose-6-phosphate + Glyceraldehyde3-phosphate <=> D-Xylulose5-phosphate + D-Erythrose4-phosphate  (cytosol)
   Genes: FNOD_RS08725

Peptidoglycan Metabolism
1. Undecaprenyl-diphospho-N-acetylmuramoyl-(N-acetylglucosamine)- (rxn03406_c0), EC 6.3.1.2
   ATP + NH3 + Undecaprenyl-diphospho-N-acetylmuramoyl-(N-acetylglucosamine)-L-alanyl-D-glutamyl-L-lysyl-D-alanyl-D-alanine => ADP + Phosphate + H+ + Undecaprenyl-diphospho-N-acetylmuramoyl-(N-acetylglucosamine)-L-alanyl-D-glutaminyl-L-lysyl-D-alanyl-D-alanine  (cytosol)
   Genes: FNOD_RS01345 and FNOD_RS07560

Pentose and glucuronate interconversions
1. D-xylose aldose-ketose-isomerase (rxn01044_c0), EC 5.3.1.5
   Xylose <=> D-Lyxulose  (cytosol)
   Genes: FNOD_RS07415
2. ATP:D-ribulose 5-phosphotransferase (rxn01114_c0), EC 2.7.1.16, 2.7.1.47
   ADP + H+ + D-Ribulose5-phosphate => ATP + D-Ribulose  (cytosol)

Citrate cycle (TCA cycle)
1. Succinate:CoA ligase (ADP-forming) (rxn00285_c0), EC 6.2.1.5
   ATP + CoA + Succinate <=> ADP + Phosphate + Succinyl-CoA  (cytosol)
   Genes: FNOD_RS07205 and FNOD_RS07210
2. (S)-malate hydro-lyase (fumarate-forming) (rxn00799_c0), EC 4.2.1.2
   L-Malate <=> H2O + Fumarate  (cytosol)
   Genes: FNOD_RS02690 and FNOD_RS02685

Lipoic acid metabolism
1. ATP:lipoate adenylyltransferase (rxn07584_c0), EC 2.7.7.63
   ATP + Lipoate <=> PPi + Lipoyl-AMP  (cytosol)
   Genes: FNOD_RS06955

superpathway of chorismate metabolism
1. GTP 7,8-8,9-dihydrolase (rxn00299_c0), EC 3.5.4.16
   H2O + GTP => Formate + H+ + 7,8-Dihydroneopterin 3'-triphosphate  (cytosol)
   Genes: FNOD_RS03195
2. 1,4-dihydroxy-2-naphthoate octaprenyltransferase (rxn08333_c0), EC 2.5.1.74
   1-4-Dihydroxy-2-naphthoate + Farnesylfarnesylgeraniol => CO2 + PPi + 2-Demethylmenaquinol 8  (cytosol)

Oxidoreduction of electron transfer metabolites
1. NADH dehydrogenase (ubiquinone-8 & 3.5 protons) (rxn10122_c0), EC 1.6.5.3
   NADH [cytosol] + 4.5 H+ [cytosol] + Ubiquinone-8 [cytosol] <=> NAD [cytosol] + 3.5 H+ [extracellular space] + Ubiquinol-8 [cytosol]
   Genes: FNOD_RS09025 and FNOD_RS05170 and FNOD_RS09020 and FNOD_RS09035 and FNOD_RS09030 and FNOD_RS09015 and FNOD_RS09040

rubber biosynthesis
1. Farnesyl diphosphate:Isopentenyl diphosphate farnesyl cistransferase (rxn03843_c0), EC 2.5.1.-
   Isopentenyldiphosphate + Farnesyldiphosphate => PPi + H+ + trans,trans,cis-Geranylgeranyl diphosphate  (cytosol)
   Genes: FNOD_RS07825

Butanoate metabolism
1. rxn02527 (rxn02527_c0), EC 1.1.1.-
   NADH + H+ + Butanal <=> NAD + n-Butanol  (cytosol)
   Genes: FNOD_RS08730
2. ATP:butanoate 1-phosphotransferase (rxn01236_c0), EC 2.7.2.7
   ATP + Butyrate <=> ADP + Butanoylphosphate  (cytosol)
   Genes: FNOD_RS00565 and FNOD_RS00575

Glutathione metabolism
1. L-cysteinylglycine dipeptidase (rxn00650_c0), EC 3.4.11.1, 3.4.11.2, 3.4.11.23
   H2O + Cys-Gly <=> Glycine + L-Cysteine  (cytosol)
   Genes: FNOD_RS05845 or FNOD_RS01710 or FNOD_RS06855
2. glutathione gamma-glutamylaminopeptidase (rxn00350_c0), EC 2.3.2.2, 3.4.19.13
   L-Glutamate + Cys-Gly => H2O + GSH  (cytosol)

Valine, leucine and isoleucine biosynthesis
1. (R)-2,3-Dihydroxy-3-methylpentanoate hydro-lyase (rxn03437_c0), EC 4.2.1.9
   2,3-Dihydroxy-3-methylvalerate => H2O + 3MOP  (cytosol)
   Genes: FNOD_RS03650
2. pyruvate:2-oxobutanoate acetaldehydetransferase (decarboxylating) (rxn08043_c0), EC 2.2.1.6
   Pyruvate + H+ + 2-Oxobutyrate => CO2 + 2-Aceto-2-hydroxybutanoate  (cytosol)

ATP biosynthesis
1. F(1)-ATPase (rxn10042_c0), EC 3.6.3.14, 7.1.2.2
   ADP [cytosol] + Phosphate [cytosol] + 4 H+ [extracellular space] <=> H2O [cytosol] + ATP [cytosol] + 3 H+ [cytosol]
   Genes: FNOD_RS01675 and FNOD_RS01700 and FNOD_RS01660 and FNOD_RS01670 and FNOD_RS01665 and FNOD_RS01680

D-Alanine metabolism
1. alanine racemase (rxn00283_c0), EC 5.1.1.1
   L-Alanine <=> D-Alanine  (cytosol)
   Genes: FNOD_RS05345
2. D-AlanineD-Alanine ligase (ADP-forming) (rxn00851_c0), EC 6.3.2.4
   ATP + 2 D-Alanine => ADP + Phosphate + H+ + Ala-Ala  (cytosol)

ophiobolin F biosynthesis
1. geranylgeranyl-diphosphate:isopentenyl-diphosphate transtransferase (rxn05287_c0), EC 2.5.1.81
   Isopentenyldiphosphate + Geranylgeranyl diphosphate => PPi + H+ + pendp  (cytosol)
   Genes: FNOD_RS07965

enterobacterial common antigen biosynthesis
1. UDP-N-acetyl-D-glucosamine:undecaprenyl-phosphate N-acetyl-D-glucosamine phosphotransferase (rxn08040_c0), EC 2.7.8.33
   UDP-N-acetylglucosamine + Undecaprenylphosphate <=> UMP + Undecaprenyl diphospho N-acetyl-glucosamine  (cytosol)
   Genes: FNOD_RS02660 and FNOD_RS01275

Quinone Biosynthesis
1. PPTT (rxn03892_c0), EC 2.5.1.-, 2.5.1.33
   Isopentenyldiphosphate + pendp => PPi + H+ + all-trans-Hexaprenyl diphosphate  (cytosol)
   Genes: FNOD_RS07965

Glycerolipid metabolism
1. ATP:glycerol 3-phosphotransferase (rxn00615_c0), EC 2.7.1.30
   ATP + Glycerol <=> ADP + H+ + Glycerol-3-phosphate  (cytosol)
   Genes: FNOD_RS02115
2. Glycerol:NAD+ oxidoreductase (rxn00763_c0), EC 1.1.1.-, 1.1.1.1, 1.1.1.21
   NAD + Glycerol <=> NADH + H+ + D-Glyceraldehyde  (cytosol)
   Genes: FNOD_RS00270

Central Metabolism
1. 2-oxoglutarate synthase (rev) (rxn05939_c0), EC 1.2.7.3
   CO2 + H+ + Succinyl-CoA + Reducedferredoxin <=> CoA + 2-Oxoglutarate + Oxidizedferredoxin  (cytosol)
   Genes: (FNOD_RS00590 and FNOD_RS06870 and FNOD_RS00305) or (FNOD_RS00600 and FNOD_RS00250) or (FNOD_RS00595 and FNOD_RS00245 and FNOD_RS00310) or (FNOD_RS00585 and FNOD_RS06865)

Channel-type facilitator
1. potassium transport out via proton antiport (rxn05596_c0), EC 2.A.37.-.-
   H+ [extracellular space] + K+ [cytosol] <=> H+ [cytosol] + K+ [extracellular space]
   Genes: FNOD_RS08760 or (FNOD_RS08755 and FNOD_RS08750)

Nucleotide Metabolism
1. adenylate kinase (Inorganic triphosphate) (rxn10052_c0)
   AMP + Triphosphate <=> ADP + PPi  (cytosol)
   Genes: FNOD_RS05850

arsenic detoxification (mammals)
1. arsenite transporter via uniport (rxn05507_c0)
   Arsenite [cytosol] <=> Arsenite [extracellular space]
   Genes: FNOD_RS01815 and FNOD_RS02460 and FNOD_RS01810

Aminobenzoate degradation
1. 4-Nitrophenyl phosphate phosphohydrolase (rxn02166_c0), EC 3.1.3.1, 3.1.3.2, 3.1.3.41
   H2O + 4-Nitrophenyl phosphate => Phosphate + PNP  (cytosol)
   Genes: FNOD_RS08090 and FNOD_RS03910
2. Anthranilate,NADH:oxygen oxidoreductase (1,2-hydroxylating, deaminating, decarboxylating) (rxn00594_c0), EC 1.14.12.1
   NAD + CO2 + NH3 + Catechol => NADH + O2 + 3 H+ + Anthranilate  (cytosol)

superpathway of histidine, purine, and pyrimidine biosynthesis
1. (S)-dihydroorotate:quinone oxidoreductase (rxn08335_c0), EC 1.3.3.1, 1.3.5.2
   S-Dihydroorotate + Ubiquinone-8 => Orotate + Ubiquinol-8  (cytosol)
   Genes: FNOD_RS02380 and FNOD_RS02385

sedoheptulose bisphosphate bypass
1. ATP:Sedoheptulose 7-phosphate 1-phosphotransferase (rxn01343_c0), EC 2.7.1.11
   ATP + Sedoheptulose7-phosphate <=> ADP + H+ + Sedoheptulose 1,7-bisphosphate  (cytosol)
   Genes: FNOD_RS07025 and FNOD_RS08630 and FNOD_RS08075

Valine, leucine, and isoleucine metabolism
1. acyl-CoA dehydrogenase (isovaleryl-CoA) (rxn13659_c0), EC 1.3.99.10
   NADH + H+ + Dimethylacryloyl-CoA => NAD + Isovaleryl-CoA  (cytosol)

Lipid A-core biosynthesis (E. coli K-12)
1. heptosyltransferase I (LPS core synthesis) (rxn08710_c0), EC 2.4.-.-
   3 H+ + kdo2-lipid a + ADP-L-glycero-D-manno-heptose => ADP + heptosyl-kdo2-lipidA  (cytosol)
2. heptosyltransferase II (LPS core synthesis) (rxn08711_c0), EC 2.-.-.-
   ADP-L-glycero-D-manno-heptose + heptosyl-kdo2-lipidA => ADP + heptosyl-heptosyl-kdo2-lipidA  (cytosol)

D-arabinose degradation II
1. D-arabinose aldose-ketose-isomerase (rxn01152_c0), EC 5.3.1.3
   D-Ribulose => D-Arabinose  (cytosol)

mixed acid fermentation
1. Formate-hydrogen lyase (rxn08518_c0)
   Formate + H+ => CO2 + H2  (cytosol)

Styrene degradation
1. rxn03750 (rxn03750_c0), EC 1.14.13.-
   H2O + NAD + Homogentisate => NADH + O2 + H+ + 2-Hydroxyphenylacetate  (cytosol)

UTP and CTP dephosphorylation II
1. ATP diphosphohydrolase (phosphate-forming) (rxn13414_c0), EC 3.6.1.5
   2 Phosphate + 3 H+ + UMP => 2 H2O + UTP  (cytosol)

trehalose biosynthesis I
1. UDPglucose:D-glucose-6-phosphate 1-alpha-D-glucosyltransferase (rxn00605_c0), EC 2.4.1.15
   UDP + Trehalose 6-phosphate => UDP-glucose + D-glucose-6-phosphate  (cytosol)

Naphthalene degradation
1. salicylate,NADPH:oxygen oxidoreductase (5-hydroxylating) (rxn07524_c0), EC 1.14.13.-
   H2O + NADP + Gentisate => NADPH + O2 + H+ + SALC  (cytosol)

Biosynthesis of siderophore group nonribosomal peptides
1. isochorismate pyruvate-lyase (salicylate-forming) (rxn04454_c0), EC 4.2.99.21
   Pyruvate + SALC => Isochorismate  (cytosol)

L-lysine biosynthesis I
1. L-Aspartate-4-semialdehyde hydro-lyase (adding pyruvate and cyclizing) (rxn01644_c0), EC 4.2.1.52
   Pyruvate + L-Aspartate4-semialdehyde => 2 H2O + H+ + Dihydrodipicolinate  (cytosol)

Transport, extracellular
1. calcium transport in/out via proton antiporter (rxn05514_c0), EC 2.A.19.-.-
   Ca2+ [extracellular space] + H+ [cytosol] => Ca2+ [cytosol] + H+ [extracellular space]

Benzoate degradation
1. 2-hydroxymuconate-semialdehyde formylhydrolase (rxn01896_c0), EC 3.7.1.9
   Formate + H+ + Oxopent-4-enoate => H2O + 2-Hydroxymuconic semialdehyde  (cytosol)
2. Catechol:oxygen 2,3-oxidoreductase(decyclizing) (rxn00587_c0), EC 1.13.11.2
   H+ + 2-Hydroxymuconic semialdehyde => O2 + Catechol  (cytosol)

Fatty Acid Metabolism
1. stearoyl-CoA desaturase (n-C18:0CoA -> n-C18:1CoA) (rxn09458_c0)
   2 H2O + NADP + Octadecenoyl-CoA => NADPH + O2 + 2 H+ + strcoa  (cytosol)

Cell Envelope Biosynthesis
1. fatty-acid-CoA thioesterase (octadecenoate) (rxn08445_c0)
   H2O + Octadecenoyl-CoA => CoA + 2 H+ + octadecenoate  (cytosol)

Toluene degradation
1. 4-Hydroxybenzaldehyde:NADP+ oxidoreductase (rxn00958_c0), EC 1.2.1.7
   H2O + NADP + p-Hydroxybenzaldehyde => NADPH + 2 H+ + 4-Hydroxybenzoate  (cytosol)

Threonine and Lysine Metabolism
1. diaminopimelate dehydrogenase (rxn10484_c0)
   NADPH + NH3 + 2 H+ + tetrahydrodipicolinate => NADP + meso-2,6-Diaminopimelate  (cytosol)

Fatty acid synthesis
1. b-ketoacyl synthetase (n-C18:1) (rxn10030_c0)
   7 H2O + 15 NADP + 9 CoA + 8 CO2 + octadecenoate => 15 NADPH + Acetyl-CoA + 22 H+ + 8 Malonyl-CoA  (cytosol)

Membrane Metabolism
1. salicylate synthase (rxn04455_c0)
   Pyruvate + SALC => Chorismate  (cytosol)

superpathway of branched chain amino acid biosynthesis
1. ketol-acid reductoisomerase (2-Acetolactate) (rxn08764_c0), EC 1.1.1.86
   NADPH + H+ + 2-Aceto-2-hydroxybutanoate => NADP + 2,3-Dihydroxy-3-methylvalerate  (cytosol)

Sulfur metabolism
1. L-homocysteine hydrogen-sulfide-lyase (deaminating; 2-oxobutanoate-forming) (rxn00949_c0), EC 4.4.1.2
   NH3 + H+ + 2-Oxobutyrate + H2S => H2O + Homocysteine  (cytosol)

Citric Acid Cycle
1. fumarate reductase (rxn08528_c0), EC 1.3.99.1
   Fumarate + 2-Demethylmenaquinol 8 => Succinate + 2-Demethylmenaquinone 8  (cytosol)

L-leucine degradation I
1. 4-methyl-2-oxopentanoate:NAD+ oxidoreductase (CoA-mehtylpropanoylating) (rxn01207_c0), EC 1.2.1.25
   NADH + CO2 + Isovaleryl-CoA => NAD + CoA + 4MOP  (cytosol)